A KEGG organism pathway
Organism: Bifidobacterium animalis RH (Prokaryotes > Bacteria > Actinomycetota > Bifidobacterium)
The steps and any description are KEGG's general ones. This genome's genes are matched to them by orthology.

Reactions
* L-Aspartate => 4-Phospho-L-aspartate. ATP + L-Aspartate <=> ADP + 4-Phospho-L-aspartate (R00480, EC 2.7.2.4). Catalysed by aspartate kinase: EN10_01090.
* Pyruvate + L-Aspartate 4-semialdehyde => (2S,4S)-4-Hydroxy-2,3,4,5-tetrahydrodipicolinate. L-Aspartate 4-semialdehyde + Pyruvate <=> (2S,4S)-4-Hydroxy-2,3,4,5-tetrahydrodipicolinate + H2O (R10147, EC 4.3.3.7). Catalysed by 4-hydroxy-tetrahydrodipicolinate synthase: EN10_06730.
* (2S,4S)-4-Hydroxy-2,3,4,5-tetrahydrodipicolinate => 2,3,4,5-Tetrahydrodipicolinate. 2,3,4,5-Tetrahydrodipicolinate + NAD+ + H2O <=> (2S,4S)-4-Hydroxy-2,3,4,5-tetrahydrodipicolinate + NADH + H+ (R04198, EC 1.17.1.8). Catalysed by 4-hydroxy-tetrahydrodipicolinate reductase: EN10_06735.
* (2S,4S)-4-Hydroxy-2,3,4,5-tetrahydrodipicolinate => 2,3,4,5-Tetrahydrodipicolinate. 2,3,4,5-Tetrahydrodipicolinate + NADP+ + H2O <=> (2S,4S)-4-Hydroxy-2,3,4,5-tetrahydrodipicolinate + NADPH + H+ (R04199, EC 1.17.1.8). Catalysed by 4-hydroxy-tetrahydrodipicolinate reductase: EN10_06735.

Other genes on the map
* EN10_01100: aspartate-semialdehyde dehydrogenase [K00133; EC 1.2.1.11]

This pathway is Monobactam biosynthesis - Bifidobacterium animalis RH.
KEGG pathway banm00261
Class: Metabolism > Biosynthesis of other secondary metabolites
